Cardiolipin Biosynthesis CL(13:0/14:0/17:0/23:0) (SMP0225572)

Organism: Homo sapiens
Category: Metabolite Pathway / Metabolic

Description:
Cardiolipin (CL) is an important component of the inner mitochondrial membrane where it constitutes about 20% of the total lipid composition. It is essential for the optimal function of numerous enzymes that are involved in mitochondrial energy metabolism (Wikipedia). Cardiolipin biosynthesis occurs mainly in the mitochondria, but there also exists an alternative synthesis route for CDP-diacylglycerol that takes place in the endoplasmic reticulum. This second route may supplement this pathway. All membrane-localized enzymes are coloured dark green in the image. First, dihydroxyacetone phosphate (or glycerone phosphate) from glycolysis is used by the cytosolic enzyme glycerol-3-phosphate dehydrogenase [NAD(+)] to synthesize sn-glycerol 3-phosphate. Second, the mitochondrial outer membrane enzyme glycerol-3-phosphate acyltransferase esterifies an acyl-group to the sn-1 position of sn-glycerol 3-phosphate to form 1-acyl-sn-glycerol 3-phosphate (lysophosphatidic acid or LPA). Third, the enzyme 1-acyl-sn-glycerol-3-phosphate acyltransferase converts LPA into phosphatidic acid (PA or 1,2-diacyl-sn-glycerol 3-phosphate) by esterifying an acyl-group to the sn-2 position of the glycerol backbone. PA is then transferred to the inner mitochondrial membrane to continue cardiolipin synthesis. Fourth, magnesium-dependent phosphatidate cytidylyltransferase catalyzes the conversion of PA into CDP-diacylglycerol. Fifth, CDP-diacylglycerol--glycerol-3-phosphate 3-phosphatidyltransferase synthesizes phosphatidylglycerophosphate (PGP). Sixth, phosphatidylglycerophosphatase and protein-tyrosine phosphatase dephosphorylates PGP to form phosphatidylglycerol (PG). Last, cardiolipin synthase catalyzes the synthesis of cardiolipin by transferring a phosphatidyl group from a second CDP-diacylglycerol to PG. It requires a divalent metal cation cofactor.

References:
PMID 16678169, PMID 21173190, PMID 22409430, PMID 18238778, PMID 16460752, PMID 24549054, PMID 7772607, PMID 14702039, PMID 17974005